1947718.0 (lanl/friendlyNets): Glycine, serine and threonine metabolism
Organism: Treponema sp. UBA3862
11 reactions and 12 genes.
The model file names no subsystems; reactions are grouped by the subsystem or pathway that their identifiers have in BiGG, VMH, KEGG or MetaCyc, so a group may be only a fragment of its pathway.

reaction | equation | compartment | EC | gene rule | PMID
ATP:L-aspartate 4-phosphotransferase | ATP + L-Aspartate ⇌ 4-Phospho-L-aspartate + ADP | cytosol | 2.7.2.4 | MCR5172702.1 or MCR5172913.1 or MCR5172250.1 | -
L-Aspartate-4-semialdehyde:NADP+ oxidoreductase (phosphorylating) | NADPH + H+ + 4-Phospho-L-aspartate → NADP + Phosphate + L-Aspartate4-semialdehyde | cytosol | 1.2.1.11 | MCR5172718.1 | -
L-Homoserine:NAD+ oxidoreductase | L-Homoserine + NAD ⇌ NADH + H+ + L-Aspartate4-semialdehyde | cytosol | 1.1.1.3 | MCR5172702.1 or MCR5172250.1 | -
L-Homoserine:NADP+ oxidoreductase | NADP + L-Homoserine ⇌ NADPH + H+ + L-Aspartate4-semialdehyde | cytosol | 1.1.1.3 | MCR5172702.1 or MCR5172250.1 | -
5,10-Methylenetetrahydrofolate:glycine hydroxymethyltransferase | H2O + Glycine + 5-10-Methylenetetrahydrofolate ⇌ Tetrahydrofolate + L-Serine | cytosol | 2.1.2.1 | MCR5171374.1 | -
L-serine hydro-lyase [adding 1-C-(indol-3-yl)glycerol 3-phosphate; L-tryptophan and glyceraldehyde-3-phosphate-forming] | L-Serine + Indoleglycerol phosphate → H2O + L-Tryptophan + Glyceraldehyde3-phosphate | cytosol | 4.2.1.20 | MCR5172807.1 and MCR5172806.1 | -
O-phospho-L-homoserine phosphate-lyase (adding water;L-threonine-forming) | O-Phospho-L-homoserine + H2O → Phosphate + L-Threonine | cytosol | 4.2.3.1, 4.2.99.2 | MCR5171833.1 | -
3-Phospho-D-glycerate:NAD+ 2-oxidoreductase | NAD + 3-Phosphoglycerate ⇌ 3-Phosphonooxypyruvate + NADH + H+ | cytosol | 1.1.1.95 | MCR5171957.1 or MCR5171741.1 | -
3-Phosphoserine:2-oxoglutarate aminotransferase | phosphoserine + 2-Oxoglutarate ⇌ L-Glutamate + 3-Phosphonooxypyruvate | cytosol | 2.6.1.52 | MCR5171740.1 | -
choline dehydrogenase | Choline + NAD ⇌ Betaine aldehyde + NADH + H+ | cytosol | 1.1.1.1 | MCR5171728.1 | -
Succinyl-CoA:glycine C-succinyl-transferase(decarboxylating) | Glycine + H+ + Succinyl-CoA → CoA + CO2 + 5-Aminolevulinate | cytosol | 2.3.1.37 | - | -